Glyoxylate and dicarboxylate metabolism in an organism or community that the file does not name
Subsystem of lane122s000538_bin.1.p (franciscozorrilla/soil_auxo), a genome-scale metabolic model of an organism or community that the file does not name. It holds 3 reactions and 3 genes.
The model file names no subsystems; reactions are grouped by the subsystem or pathway that their identifiers have in BiGG, VMH, KEGG or MetaCyc, so a group may be only a fragment of its pathway.

1. Glycolate oxidase (GLYCTO1), EC 1.1.3.15
   Glycolate + O2 => Glyoxylate + Hydrogen peroxide  (cytosol)
   Genes: NODE_7_length_321939_cov_138_939334_37

2. Glyoxylate oxidase (GLXO1)
   Glyoxylate + H2O + NAD+ => 2 H+ + NADH + Oxalate  (cytosol)
   Genes: NODE_9_length_282173_cov_124_103557_128

3. Glycine oxidase (GLYO1), EC 1.4.3.19, 1.4.3.3
   Glycine + H2O + O2 => Glyoxylate + Hydrogen peroxide + Ammonium  (cytosol)
   Genes: NODE_13_length_147632_cov_149_872902_10